Tyrosine metabolism in Dickeya dadantii (strain Ech703)
Subsystem of Path2Models BMID000000141100, a genome-scale metabolic model of Dickeya dadantii (strain Ech703). It holds 13 reactions and 16 genes.
The model assigns no subsystems; reactions are grouped by the KEGG pathway of their KEGG reaction, so a group may be only a fragment of its pathway. Arrows are two-way because the pipeline did not curate directions.

1. 4-Hydroxyphenylpyruvate:oxygen oxidoreductase (hydroxylating,decarboxylating) (MNXR120_i), EC 1.13.11.27
   CO(2) + homogentisate <-> 3-(4-hydroxyphenyl)pyruvate + dioxygen  (intracellular)
   Genes: Dd703_4023 or MetaCyc_GHJU_4122_MONOMER

2. L-tyrosine:2-oxoglutarate aminotransferase (MNXR32524_i), EC 2.6.1.1, 2.6.1.5, 2.6.1.57, 2.6.1.9
   2-oxoglutarate + L-tyrosine zwitterion <-> 3-(4-hydroxyphenyl)pyruvate + L-glutamate  (intracellular)
   Genes: Dd703_1457 or Dd703_1635 or Dd703_2229 or Dd703_0735

3. L-Tyrosine:oxygen oxidoreductase (deaminating) (MNXR14134_i), EC 1.4.3.2
   H(+) + H2O + dioxygen + L-tyrosine zwitterion <-> H(+) + NH4(+) + 3-(4-hydroxyphenyl)pyruvate + hydrogen peroxide  (intracellular)
   Genes: Dd703_0735 or Dd703_1457 or Dd703_1635 or Dd703_2229

4. L-tyrosine:pyruvate aminotransferase (MNXR18726_i), EC 2.6.1.58
   pyruvate + L-tyrosine zwitterion <-> 3-(4-hydroxyphenyl)pyruvate + L-alanine zwitterion  (intracellular)
   Genes: Dd703_0735 or Dd703_1457 or Dd703_1635 or Dd703_2229

5. Succinate-semialdehyde:NADP+ oxidoreductase (MNXR4910_i), EC 1.2.1.16, 1.2.1.79
   2 H(+) + succinate(2-) + NADPH <-> 4-oxobutanoate + H2O + NADP(+)  (intracellular)
   Genes: Dd703_1223 or Dd703_1785 or MetaCyc_GHJU_1825_MONOMER

6. Succinate-semialdehyde:NAD+ oxidoreductase (MNXR4909_i), EC 1.2.1.16, 1.2.1.24
   2 H(+) + NADH(2-) + succinate(2-) <-> 4-oxobutanoate + H2O + NAD(+)  (intracellular)
   Genes: Dd703_1223 or Dd703_1785 or MetaCyc_GHJU_1825_MONOMER

7. 3,4-dihydroxyphenylethyleneglycol:NAD+ oxidoreductase (MNXR111_i), EC 1.1.1.1
   3,4-dihydroxyphenylethyleneglycol + NAD(+) <-> H(+) + NADH(2-) + 3,4-dihydroxymandelaldehyde  (intracellular)
   Genes: Dd703_1776 or Dd703_1955 or Dd703_2311 or MetaCyc_GHJU_1995_MONOMER

8. 3,4-Dihydroxymandelaldehyde:NAD+ oxidoreductase (MNXR117_i), EC 1.2.1.3, 1.2.1.5
   H(+) + H(+) + NADH(2-) + 3,4-dihydroxymandelate <-> 3,4-dihydroxymandelaldehyde + H2O + NAD(+)  (intracellular)
   Genes: MetaCyc_GHJU_74_MONOMER

9. 3,4-Dihydroxyphenylacetaldehyde:NAD+ oxidoreductase (MNXR115_i), EC 1.2.1.29, 1.2.1.3, 1.2.1.5
   2 H(+) + NADH(2-) + (3,4-dihydroxyphenyl)acetate <-> 3,4-dihydroxyphenylacetaldehyde + H2O + NAD(+)  (intracellular)
   Genes: MetaCyc_GHJU_74_MONOMER

10. 3-Methoxy-4-hydroxyphenylglycolaldehyde:NAD+ oxidoreductase (MNXR177_i), EC 1.2.1.3, 1.2.1.5
   2 H(+) + NADH(2-) + vanillylmandelate <-> 3-methoxy-4-hydroxyphenylglycolaldehyde + H2O + NAD(+)  (intracellular)
   Genes: MetaCyc_GHJU_74_MONOMER

11. 4-Hydroxyphenylethanol:NAD+ oxidoreductase (MNXR15629_i), EC 1.1.1.1, 1.1.1.90
   H(+) + NADH(2-) + (4-hydroxyphenyl)acetaldehyde <-> 2-(4-hydroxyphenyl)ethanol + NAD(+)  (intracellular)
   Genes: MetaCyc_GHJU_1995_MONOMER

12. 4-hydroxy-2-oxo-heptandioate succinate semialdehyde-lyase (pyruvate-forming) (MNXR59271_i), EC 4.1.2.-, 4.1.2.n4
   4-oxobutanoate + pyruvate <-> 4-hydroxy-2-ketopimelate  (intracellular)
   Genes: Dd703_3135

13. R04777 (MNXR59710_i), EC 2.3.1.-
   H(+) + CoA + p-Hydroxyphenylacetylglycine <-> glycine + 4-Hydroxyphenylacetyl-CoA  (intracellular)
   Genes: Dd703_3451

Genes: Dd703_4023, MetaCyc_GHJU_4122_MONOMER, Dd703_1223, Dd703_1785, MetaCyc_GHJU_1825_MONOMER, Dd703_1776, Dd703_1955, Dd703_2311, MetaCyc_GHJU_1995_MONOMER, Dd703_1457, Dd703_1635, Dd703_2229, Dd703_0735, Dd703_3451, Dd703_3135, MetaCyc_GHJU_74_MONOMER